One subsystem of 1395589.3 (emmamglass/PATHGENN), a genome-scale metabolic model of Leptospira interrogans serovar Linhai str. 56609: 6 reactions and 11 genes.
The model file names no subsystems; reactions are grouped by the subsystem or pathway that their identifiers have in BiGG, VMH, KEGG or MetaCyc, so a group may be only a fragment of its pathway.
Identifiers like ceb:B0D95_03505 are KEGG genes, often of other species, which seem to stand in for this genome's matching genes.

1. Undecaprenyl-diphosphate phosphohydrolase, EC 3.6.1.27
   Bactoprenyl diphosphate + H2O → Undecaprenylphosphate + Phosphate + 2 H+  (cytosol)
   Genes: ceb:B0D95_03505 or psed:DM292_00360 or lil:LA_2511

2. Udpmurac(Oyl-L-Ala-D-Gamma-Glu-L-Lys-D-Ala-D-Ala):Undecaprenyl-Phosphate Phospho-N-Acetylmuramoyl-Pentapeptide-Transferase, EC 2.7.8.13
   UDPMurAc(oyl-L-Ala-D-gamma-Glu-L-Lys-D-Ala-D-Ala) + Undecaprenylphosphate ⇌ MurAc(oyl-L-Ala-D-gamma-Glu-L-Lys-D-Ala-D-Ala)-diphospho- undecaprenol + UMP  (cytosol)
   Genes: lic:LIC_11866

3. Udp-N-Acetylmuramoyl-L-Alanyl-Gamma-D-Glutamyl-Meso-2,6-Diaminopimeloyl-D-Alanyl-D-Alanine:Undecaprenyl-Phosphate Phospho-N-Acetylmuramoyl-Pentapeptide-Transferase, EC 2.7.8.13
   Undecaprenylphosphate + UDP-N-acetylmuramoyl-L-alanyl-D-glutamyl-6-carboxy-L-lysyl-D-alanyl- D-alanine ⇌ UMP + Undecaprenyl-diphospho-N-acetylmuramoyl-L-alanyl-D-glutamyl-meso-2-6-diaminopimeloyl-D-alanyl-D-alanine  (cytosol)
   Genes: lic:LIC_11866

4. Udp-N-Acetyl-D-Glucosamine:Undecaprenyl-Diphospho-N-Acetylmuramoyl-L-Alanyl-Gamma-D-Glutamyl-Meso-2,6-Diaminopimeloyl-D-Alanyl-D-Alanine 4-Beta-N-Acetylglucosaminlytransferase, EC 2.4.1.227
   Undecaprenyl-diphospho-N-acetylmuramoyl-L-alanyl-D-glutamyl-meso-2-6-diaminopimeloyl-D-alanyl-D-alanine + UDP-N-acetylglucosamine ⇌ Undecaprenyl-diphospho-N-acetylmuramoyl--N-acetylglucosamine-L-ala-D-glu-meso-2-6-diaminopimeloyl-D-ala-D-ala + UDP  (cytosol)
   Genes: lxy:O159_16300 or lil:LA_2050

5. Udp-N-Acetyl-D-Glucosamine:N-Acetyl-Alpha-D-Muramyl(Oyl-L-Ala-Gamma-D-Glu-L-Lys-D-Ala-D-Ala)-Diphosphoundecaprenol 4-Beta-N-Acetylglucosaminlytransferase, EC 2.4.1.227
   MurAc(oyl-L-Ala-D-gamma-Glu-L-Lys-D-Ala-D-Ala)-diphospho- undecaprenol + UDP-N-acetylglucosamine ⇌ Undecaprenyl-diphospho-N-acetylmuramoyl-(N-acetylglucosamine)-L-alanyl-gamma-D-glutamyl-L-lysyl-D-alanyl-D-alanine + UDP  (cytosol)
   Genes: lxy:O159_16300 or lil:LA_2050

6. Udp-N-Acetylmuramoyl-L-Alanyl-D-Glutamyl-L-Lysine:Alanyl-D-Alanine Ligase (Adp-Forming), EC 6.3.2.10
   UDP-N-acetylmuramoyl-L-alanyl-D-glutamyl-L-lysine + ATP + Ala-Ala ⇌ UDP-N-acetylmuramoyl-L-alanyl-D-glutamyl-L-lysyl-D-alanyl-D-alanine + ADP + Phosphate + H+  (cytosol)
   Genes: dsf:UWK_01734 or hmo:HM1_1592 or net:Neut_0908 or lis:LIL_12418 or slac:SKTS_14590

Subsystem: Peptidoglycan biosynthesis